Path2Models BMID000000142033: Phenylalanine metabolism
Organism: Lactobacillus delbrueckii subsp. bulgaricus (strain ATCC 11842 / DSM 20081)
4 reactions and 1 gene.
The model assigns no subsystems; reactions are grouped by the KEGG pathway of their KEGG reaction, so a group may be only a fragment of its pathway. Arrows are two-way because the pipeline did not curate directions.

1. L-Phenylalanine:2-oxoglutarate aminotransferase (MNXR32168_i), EC 2.6.1.1, 2.6.1.24, 2.6.1.42, 2.6.1.5, 2.6.1.57, 2.6.1.58, 2.6.1.60, 2.6.1.7, 2.6.1.9
   2-oxoglutarate + L-phenylalanine <=> keto-phenylpyruvate + L-glutamate  (intracellular)
   Genes: Ldb0441

2. L-phenylalanine:NAD+ oxidoreductase (deaminating) (MNXR7121_i), EC 1.4.1.20, 1.4.1.9
   H2O + NAD(+) + L-phenylalanine <=> H(+) + NADH(2-) + NH4(+) + keto-phenylpyruvate  (intracellular)
   Genes: Ldb0441

3. L-Phenylalanine:oxygen oxidoreductase (deaminating) (MNXR10200_i), EC 1.4.3.2
   H2O + dioxygen + L-phenylalanine <=> NH4(+) + keto-phenylpyruvate + hydrogen peroxide  (intracellular)
   Genes: Ldb0441

4. L-phenylalanine:pyruvate aminotransferase (MNXR8072_i), EC 2.6.1.58
   pyruvate + L-phenylalanine <=> keto-phenylpyruvate + L-alanine zwitterion  (intracellular)
   Genes: Ldb0441